Model Exported from COBRA Toolbox (emilpaulitz/PCM): Water-water cycle (part 5 of 43)
Organism: an organism or community that the file does not name
1219 reactions and 68 genes.

- O2, oxygen + Reduced ferredoxin + 0.0101866 prot_G00054 + 0.0133628 prot_G00063 + 0.0144818 prot_G00197 + 0.00779213 prot_G00226 + 0.00905254 prot_G00259 + 0.00908125 prot_G00364 + 0.0110078 prot_G00452 + 0.00885587 prot_G01035 + 0.0137037 prot_G01172 + 0.0110085 prot_G01453 + 0.0498457 prot_G01674 + 0.0496691 prot_G01710 + 0.00296727 prot_P56768 + 0.00359532 prot_P56769 + 0.00648722 prot_P62090 => Oxidized ferredoxin + Superoxide in the chloroplast. Mehler reaction, oxygen reduction from PSI (EC 1.97.1.12), encoded by ATIshikawa_CG10530 and ATIshikawa_CG10950 and ATIshikawa_1G12090 and ATIshikawa_1G17260 and ATIshikawa_1G37180 and ATIshikawa_1G38110 and ATIshikawa_1G47890 and ATIshikawa_1G51060 and ATIshikawa_2G45920 and ATIshikawa_4G20040 and ATIshikawa_4G36410 and ATIshikawa_5G62350 and AtCg00510 and AtCg00630 and AtCg01060.
- Oxidized ferredoxin + Photon + Reduced plastocyanin + 0.0101866 prot_G00054 + 0.0133628 prot_G00063 + 0.0144818 prot_G00197 + 0.00779213 prot_G00226 + 0.00905254 prot_G00259 + 0.00908125 prot_G00364 + 0.0110078 prot_G00452 + 0.00885587 prot_G01035 + 0.0137037 prot_G01172 + 0.0110085 prot_G01453 + 0.0498457 prot_G01674 + 0.0496691 prot_G01710 + 0.00296727 prot_P56768 + 0.00359532 prot_P56769 + 0.00648722 prot_P62090 => Reduced ferredoxin + Oxidized plastocyanin in the chloroplast. photosystem I (EC 1.97.1.12), encoded by ATIshikawa_CG10530 and ATIshikawa_CG10950 and ATIshikawa_1G12090 and ATIshikawa_1G17260 and ATIshikawa_1G37180 and ATIshikawa_1G38110 and ATIshikawa_1G47890 and ATIshikawa_1G51060 and ATIshikawa_2G45920 and ATIshikawa_4G20040 and ATIshikawa_4G36410 and ATIshikawa_5G62350 and AtCg00510 and AtCg00630 and AtCg01060. KEGG R09542; MetaNetX MNXR112961.
- O2, oxygen + Reduced ferredoxin + 0.0101866 prot_G00054 + 0.0144818 prot_G00197 + 0.00779213 prot_G00226 + 0.00905254 prot_G00259 + 0.0110078 prot_G00452 + 0.00904034 prot_G00745 + 0.00885587 prot_G01035 + 0.01352 prot_G01166 + 0.0137037 prot_G01172 + 0.0110085 prot_G01453 + 0.0496691 prot_G01590 + 0.0500043 prot_G01712 + 0.00296727 prot_P56768 + 0.00359532 prot_P56769 + 0.00648722 prot_P62090 => Oxidized ferredoxin + Superoxide in the chloroplast. Mehler reaction, oxygen reduction from PSI (EC 1.97.1.12), encoded by ATIshikawa_CG10540 and ATIshikawa_CG10660 and ATIshikawa_1G17260 and ATIshikawa_1G37180 and ATIshikawa_1G38110 and ATIshikawa_1G51060 and ATIshikawa_2G45920 and ATIshikawa_3G25250 and ATIshikawa_4G13100 and ATIshikawa_4G20040 and ATIshikawa_4G36410 and ATIshikawa_5G62350 and AtCg00510 and AtCg00630 and AtCg01060.
- Oxidized ferredoxin + Photon + Reduced plastocyanin + 0.0101866 prot_G00054 + 0.0144818 prot_G00197 + 0.00779213 prot_G00226 + 0.00905254 prot_G00259 + 0.0110078 prot_G00452 + 0.00904034 prot_G00745 + 0.00885587 prot_G01035 + 0.01352 prot_G01166 + 0.0137037 prot_G01172 + 0.0110085 prot_G01453 + 0.0496691 prot_G01590 + 0.0500043 prot_G01712 + 0.00296727 prot_P56768 + 0.00359532 prot_P56769 + 0.00648722 prot_P62090 => Reduced ferredoxin + Oxidized plastocyanin in the chloroplast. photosystem I (EC 1.97.1.12), encoded by ATIshikawa_CG10540 and ATIshikawa_CG10660 and ATIshikawa_1G17260 and ATIshikawa_1G37180 and ATIshikawa_1G38110 and ATIshikawa_1G51060 and ATIshikawa_2G45920 and ATIshikawa_3G25250 and ATIshikawa_4G13100 and ATIshikawa_4G20040 and ATIshikawa_4G36410 and ATIshikawa_5G62350 and AtCg00510 and AtCg00630 and AtCg01060. KEGG R09542; MetaNetX MNXR112961.
- O2, oxygen + Reduced ferredoxin + 0.0101866 prot_G00054 + 0.0133628 prot_G00063 + 0.0144818 prot_G00197 + 0.00779213 prot_G00226 + 0.00905254 prot_G00259 + 0.00908125 prot_G00364 + 0.0110078 prot_G00452 + 0.00885587 prot_G01035 + 0.0137037 prot_G01172 + 0.0110085 prot_G01453 + 0.0425739 prot_G01584 + 0.0498457 prot_G01674 + 0.00296727 prot_P56768 + 0.00359532 prot_P56769 + 0.00648722 prot_P62090 => Oxidized ferredoxin + Superoxide in the chloroplast. Mehler reaction, oxygen reduction from PSI (EC 1.97.1.12), encoded by ATIshikawa_CG10460 and ATIshikawa_CG10950 and ATIshikawa_1G12090 and ATIshikawa_1G17260 and ATIshikawa_1G37180 and ATIshikawa_1G38110 and ATIshikawa_1G47890 and ATIshikawa_1G51060 and ATIshikawa_2G45920 and ATIshikawa_4G20040 and ATIshikawa_4G36410 and ATIshikawa_5G62350 and AtCg00510 and AtCg00630 and AtCg01060.
- Oxidized ferredoxin + Photon + Reduced plastocyanin + 0.0101866 prot_G00054 + 0.0133628 prot_G00063 + 0.0144818 prot_G00197 + 0.00779213 prot_G00226 + 0.00905254 prot_G00259 + 0.00908125 prot_G00364 + 0.0110078 prot_G00452 + 0.00885587 prot_G01035 + 0.0137037 prot_G01172 + 0.0110085 prot_G01453 + 0.0425739 prot_G01584 + 0.0498457 prot_G01674 + 0.00296727 prot_P56768 + 0.00359532 prot_P56769 + 0.00648722 prot_P62090 => Reduced ferredoxin + Oxidized plastocyanin in the chloroplast. photosystem I (EC 1.97.1.12), encoded by ATIshikawa_CG10460 and ATIshikawa_CG10950 and ATIshikawa_1G12090 and ATIshikawa_1G17260 and ATIshikawa_1G37180 and ATIshikawa_1G38110 and ATIshikawa_1G47890 and ATIshikawa_1G51060 and ATIshikawa_2G45920 and ATIshikawa_4G20040 and ATIshikawa_4G36410 and ATIshikawa_5G62350 and AtCg00510 and AtCg00630 and AtCg01060. KEGG R09542; MetaNetX MNXR112961.
- O2, oxygen + Reduced ferredoxin + 0.0101866 prot_G00054 + 0.0133628 prot_G00063 + 0.0144818 prot_G00197 + 0.00779213 prot_G00226 + 0.00905254 prot_G00259 + 0.00908125 prot_G00364 + 0.0110078 prot_G00452 + 0.00885587 prot_G01035 + 0.0137037 prot_G01172 + 0.0110085 prot_G01453 + 0.0965432 prot_G01565 + 0.0374993 prot_G01682 + 0.00296727 prot_P56768 + 0.00359532 prot_P56769 + 0.00648722 prot_P62090 => Oxidized ferredoxin + Superoxide in the chloroplast. Mehler reaction, oxygen reduction from PSI (EC 1.97.1.12), encoded by ATIshikawa_CG10320 and ATIshikawa_CG11060 and ATIshikawa_1G12090 and ATIshikawa_1G17260 and ATIshikawa_1G37180 and ATIshikawa_1G38110 and ATIshikawa_1G47890 and ATIshikawa_1G51060 and ATIshikawa_2G45920 and ATIshikawa_4G20040 and ATIshikawa_4G36410 and ATIshikawa_5G62350 and AtCg00510 and AtCg00630 and AtCg01060.
- Oxidized ferredoxin + Photon + Reduced plastocyanin + 0.0101866 prot_G00054 + 0.0133628 prot_G00063 + 0.0144818 prot_G00197 + 0.00779213 prot_G00226 + 0.00905254 prot_G00259 + 0.00908125 prot_G00364 + 0.0110078 prot_G00452 + 0.00885587 prot_G01035 + 0.0137037 prot_G01172 + 0.0110085 prot_G01453 + 0.0965432 prot_G01565 + 0.0374993 prot_G01682 + 0.00296727 prot_P56768 + 0.00359532 prot_P56769 + 0.00648722 prot_P62090 => Reduced ferredoxin + Oxidized plastocyanin in the chloroplast. photosystem I (EC 1.97.1.12), encoded by ATIshikawa_CG10320 and ATIshikawa_CG11060 and ATIshikawa_1G12090 and ATIshikawa_1G17260 and ATIshikawa_1G37180 and ATIshikawa_1G38110 and ATIshikawa_1G47890 and ATIshikawa_1G51060 and ATIshikawa_2G45920 and ATIshikawa_4G20040 and ATIshikawa_4G36410 and ATIshikawa_5G62350 and AtCg00510 and AtCg00630 and AtCg01060. KEGG R09542; MetaNetX MNXR112961.
- O2, oxygen + Reduced ferredoxin + 0.0101866 prot_G00054 + 0.0133628 prot_G00063 + 0.0144818 prot_G00197 + 0.00779213 prot_G00226 + 0.00905254 prot_G00259 + 0.00908125 prot_G00364 + 0.0110078 prot_G00452 + 0.00885587 prot_G01035 + 0.0137037 prot_G01172 + 0.0110085 prot_G01453 + 0.0496691 prot_G01585 + 0.0500043 prot_G01712 + 0.00296727 prot_P56768 + 0.00359532 prot_P56769 + 0.00648722 prot_P62090 => Oxidized ferredoxin + Superoxide in the chloroplast. Mehler reaction, oxygen reduction from PSI (EC 1.97.1.12), encoded by ATIshikawa_CG10540 and ATIshikawa_CG10810 and ATIshikawa_1G12090 and ATIshikawa_1G17260 and ATIshikawa_1G37180 and ATIshikawa_1G38110 and ATIshikawa_1G47890 and ATIshikawa_1G51060 and ATIshikawa_2G45920 and ATIshikawa_4G20040 and ATIshikawa_4G36410 and ATIshikawa_5G62350 and AtCg00510 and AtCg00630 and AtCg01060.
- Oxidized ferredoxin + Photon + Reduced plastocyanin + 0.0101866 prot_G00054 + 0.0133628 prot_G00063 + 0.0144818 prot_G00197 + 0.00779213 prot_G00226 + 0.00905254 prot_G00259 + 0.00908125 prot_G00364 + 0.0110078 prot_G00452 + 0.00885587 prot_G01035 + 0.0137037 prot_G01172 + 0.0110085 prot_G01453 + 0.0496691 prot_G01585 + 0.0500043 prot_G01712 + 0.00296727 prot_P56768 + 0.00359532 prot_P56769 + 0.00648722 prot_P62090 => Reduced ferredoxin + Oxidized plastocyanin in the chloroplast. photosystem I (EC 1.97.1.12), encoded by ATIshikawa_CG10540 and ATIshikawa_CG10810 and ATIshikawa_1G12090 and ATIshikawa_1G17260 and ATIshikawa_1G37180 and ATIshikawa_1G38110 and ATIshikawa_1G47890 and ATIshikawa_1G51060 and ATIshikawa_2G45920 and ATIshikawa_4G20040 and ATIshikawa_4G36410 and ATIshikawa_5G62350 and AtCg00510 and AtCg00630 and AtCg01060. KEGG R09542; MetaNetX MNXR112961.
- O2, oxygen + Reduced ferredoxin + 0.0101866 prot_G00054 + 0.0133628 prot_G00063 + 0.0144818 prot_G00197 + 0.00779213 prot_G00226 + 0.00905254 prot_G00259 + 0.00908125 prot_G00364 + 0.0110078 prot_G00452 + 0.00885587 prot_G01035 + 0.0137037 prot_G01172 + 0.0110085 prot_G01453 + 0.0500043 prot_G01637 + 0.0496691 prot_G01710 + 0.00296727 prot_P56768 + 0.00359532 prot_P56769 + 0.00648722 prot_P62090 => Oxidized ferredoxin + Superoxide in the chloroplast. Mehler reaction, oxygen reduction from PSI (EC 1.97.1.12), encoded by ATIshikawa_CG10530 and ATIshikawa_CG10820 and ATIshikawa_1G12090 and ATIshikawa_1G17260 and ATIshikawa_1G37180 and ATIshikawa_1G38110 and ATIshikawa_1G47890 and ATIshikawa_1G51060 and ATIshikawa_2G45920 and ATIshikawa_4G20040 and ATIshikawa_4G36410 and ATIshikawa_5G62350 and AtCg00510 and AtCg00630 and AtCg01060.
- Oxidized ferredoxin + Photon + Reduced plastocyanin + 0.0101866 prot_G00054 + 0.0133628 prot_G00063 + 0.0144818 prot_G00197 + 0.00779213 prot_G00226 + 0.00905254 prot_G00259 + 0.00908125 prot_G00364 + 0.0110078 prot_G00452 + 0.00885587 prot_G01035 + 0.0137037 prot_G01172 + 0.0110085 prot_G01453 + 0.0500043 prot_G01637 + 0.0496691 prot_G01710 + 0.00296727 prot_P56768 + 0.00359532 prot_P56769 + 0.00648722 prot_P62090 => Reduced ferredoxin + Oxidized plastocyanin in the chloroplast. photosystem I (EC 1.97.1.12), encoded by ATIshikawa_CG10530 and ATIshikawa_CG10820 and ATIshikawa_1G12090 and ATIshikawa_1G17260 and ATIshikawa_1G37180 and ATIshikawa_1G38110 and ATIshikawa_1G47890 and ATIshikawa_1G51060 and ATIshikawa_2G45920 and ATIshikawa_4G20040 and ATIshikawa_4G36410 and ATIshikawa_5G62350 and AtCg00510 and AtCg00630 and AtCg01060. KEGG R09542; MetaNetX MNXR112961.
- O2, oxygen + Reduced ferredoxin + 0.0101866 prot_G00054 + 0.0133628 prot_G00063 + 0.0144818 prot_G00197 + 0.00779213 prot_G00226 + 0.00905254 prot_G00259 + 0.00908125 prot_G00364 + 0.0110078 prot_G00452 + 0.00885587 prot_G01035 + 0.0137037 prot_G01172 + 0.0110085 prot_G01453 + 0.0500043 prot_G01563 + 0.0496691 prot_G01590 + 0.00296727 prot_P56768 + 0.00359532 prot_P56769 + 0.00648722 prot_P62090 => Oxidized ferredoxin + Superoxide in the chloroplast. Mehler reaction, oxygen reduction from PSI (EC 1.97.1.12), encoded by ATIshikawa_CG10660 and ATIshikawa_CG10670 and ATIshikawa_1G12090 and ATIshikawa_1G17260 and ATIshikawa_1G37180 and ATIshikawa_1G38110 and ATIshikawa_1G47890 and ATIshikawa_1G51060 and ATIshikawa_2G45920 and ATIshikawa_4G20040 and ATIshikawa_4G36410 and ATIshikawa_5G62350 and AtCg00510 and AtCg00630 and AtCg01060.
- Oxidized ferredoxin + Photon + Reduced plastocyanin + 0.0101866 prot_G00054 + 0.0133628 prot_G00063 + 0.0144818 prot_G00197 + 0.00779213 prot_G00226 + 0.00905254 prot_G00259 + 0.00908125 prot_G00364 + 0.0110078 prot_G00452 + 0.00885587 prot_G01035 + 0.0137037 prot_G01172 + 0.0110085 prot_G01453 + 0.0500043 prot_G01563 + 0.0496691 prot_G01590 + 0.00296727 prot_P56768 + 0.00359532 prot_P56769 + 0.00648722 prot_P62090 => Reduced ferredoxin + Oxidized plastocyanin in the chloroplast. photosystem I (EC 1.97.1.12), encoded by ATIshikawa_CG10660 and ATIshikawa_CG10670 and ATIshikawa_1G12090 and ATIshikawa_1G17260 and ATIshikawa_1G37180 and ATIshikawa_1G38110 and ATIshikawa_1G47890 and ATIshikawa_1G51060 and ATIshikawa_2G45920 and ATIshikawa_4G20040 and ATIshikawa_4G36410 and ATIshikawa_5G62350 and AtCg00510 and AtCg00630 and AtCg01060. KEGG R09542; MetaNetX MNXR112961.
- O2, oxygen + Reduced ferredoxin + 0.0101866 prot_G00054 + 0.0133628 prot_G00063 + 0.0144818 prot_G00197 + 0.00779213 prot_G00226 + 0.00905254 prot_G00259 + 0.00908125 prot_G00364 + 0.0110078 prot_G00452 + 0.00885587 prot_G01035 + 0.0137037 prot_G01172 + 0.0110085 prot_G01453 + 0.0500043 prot_G01560 + 0.0496691 prot_G01585 + 0.00296727 prot_P56768 + 0.00359532 prot_P56769 + 0.00648722 prot_P62090 => Oxidized ferredoxin + Superoxide in the chloroplast. Mehler reaction, oxygen reduction from PSI (EC 1.97.1.12), encoded by ATIshikawa_CG10470 and ATIshikawa_CG10810 and ATIshikawa_1G12090 and ATIshikawa_1G17260 and ATIshikawa_1G37180 and ATIshikawa_1G38110 and ATIshikawa_1G47890 and ATIshikawa_1G51060 and ATIshikawa_2G45920 and ATIshikawa_4G20040 and ATIshikawa_4G36410 and ATIshikawa_5G62350 and AtCg00510 and AtCg00630 and AtCg01060.
- Oxidized ferredoxin + Photon + Reduced plastocyanin + 0.0101866 prot_G00054 + 0.0133628 prot_G00063 + 0.0144818 prot_G00197 + 0.00779213 prot_G00226 + 0.00905254 prot_G00259 + 0.00908125 prot_G00364 + 0.0110078 prot_G00452 + 0.00885587 prot_G01035 + 0.0137037 prot_G01172 + 0.0110085 prot_G01453 + 0.0500043 prot_G01560 + 0.0496691 prot_G01585 + 0.00296727 prot_P56768 + 0.00359532 prot_P56769 + 0.00648722 prot_P62090 => Reduced ferredoxin + Oxidized plastocyanin in the chloroplast. photosystem I (EC 1.97.1.12), encoded by ATIshikawa_CG10470 and ATIshikawa_CG10810 and ATIshikawa_1G12090 and ATIshikawa_1G17260 and ATIshikawa_1G37180 and ATIshikawa_1G38110 and ATIshikawa_1G47890 and ATIshikawa_1G51060 and ATIshikawa_2G45920 and ATIshikawa_4G20040 and ATIshikawa_4G36410 and ATIshikawa_5G62350 and AtCg00510 and AtCg00630 and AtCg01060. KEGG R09542; MetaNetX MNXR112961.
- O2, oxygen + Reduced ferredoxin + 0.0101866 prot_G00054 + 0.0133628 prot_G00063 + 0.0144818 prot_G00197 + 0.00779213 prot_G00226 + 0.00905254 prot_G00259 + 0.00908125 prot_G00364 + 0.0110078 prot_G00452 + 0.00885587 prot_G01035 + 0.0137037 prot_G01172 + 0.0110085 prot_G01453 + 0.0425739 prot_G01584 + 0.0500043 prot_G01637 + 0.00296727 prot_P56768 + 0.00359532 prot_P56769 + 0.00648722 prot_P62090 => Oxidized ferredoxin + Superoxide in the chloroplast. Mehler reaction, oxygen reduction from PSI (EC 1.97.1.12), encoded by ATIshikawa_CG10460 and ATIshikawa_CG10820 and ATIshikawa_1G12090 and ATIshikawa_1G17260 and ATIshikawa_1G37180 and ATIshikawa_1G38110 and ATIshikawa_1G47890 and ATIshikawa_1G51060 and ATIshikawa_2G45920 and ATIshikawa_4G20040 and ATIshikawa_4G36410 and ATIshikawa_5G62350 and AtCg00510 and AtCg00630 and AtCg01060.
- Oxidized ferredoxin + Photon + Reduced plastocyanin + 0.0101866 prot_G00054 + 0.0133628 prot_G00063 + 0.0144818 prot_G00197 + 0.00779213 prot_G00226 + 0.00905254 prot_G00259 + 0.00908125 prot_G00364 + 0.0110078 prot_G00452 + 0.00885587 prot_G01035 + 0.0137037 prot_G01172 + 0.0110085 prot_G01453 + 0.0425739 prot_G01584 + 0.0500043 prot_G01637 + 0.00296727 prot_P56768 + 0.00359532 prot_P56769 + 0.00648722 prot_P62090 => Reduced ferredoxin + Oxidized plastocyanin in the chloroplast. photosystem I (EC 1.97.1.12), encoded by ATIshikawa_CG10460 and ATIshikawa_CG10820 and ATIshikawa_1G12090 and ATIshikawa_1G17260 and ATIshikawa_1G37180 and ATIshikawa_1G38110 and ATIshikawa_1G47890 and ATIshikawa_1G51060 and ATIshikawa_2G45920 and ATIshikawa_4G20040 and ATIshikawa_4G36410 and ATIshikawa_5G62350 and AtCg00510 and AtCg00630 and AtCg01060. KEGG R09542; MetaNetX MNXR112961.
- O2, oxygen + Reduced ferredoxin + 0.0101866 prot_G00054 + 0.0133628 prot_G00063 + 0.0144818 prot_G00197 + 0.00779213 prot_G00226 + 0.00905254 prot_G00259 + 0.00908125 prot_G00364 + 0.0110078 prot_G00452 + 0.00885587 prot_G01035 + 0.0137037 prot_G01172 + 0.0110085 prot_G01453 + 0.0965432 prot_G01565 + 0.0498457 prot_G01674 + 0.00296727 prot_P56768 + 0.00359532 prot_P56769 + 0.00648722 prot_P62090 => Oxidized ferredoxin + Superoxide in the chloroplast. Mehler reaction, oxygen reduction from PSI (EC 1.97.1.12), encoded by ATIshikawa_CG10320 and ATIshikawa_CG10950 and ATIshikawa_1G12090 and ATIshikawa_1G17260 and ATIshikawa_1G37180 and ATIshikawa_1G38110 and ATIshikawa_1G47890 and ATIshikawa_1G51060 and ATIshikawa_2G45920 and ATIshikawa_4G20040 and ATIshikawa_4G36410 and ATIshikawa_5G62350 and AtCg00510 and AtCg00630 and AtCg01060.
- Oxidized ferredoxin + Photon + Reduced plastocyanin + 0.0101866 prot_G00054 + 0.0133628 prot_G00063 + 0.0144818 prot_G00197 + 0.00779213 prot_G00226 + 0.00905254 prot_G00259 + 0.00908125 prot_G00364 + 0.0110078 prot_G00452 + 0.00885587 prot_G01035 + 0.0137037 prot_G01172 + 0.0110085 prot_G01453 + 0.0965432 prot_G01565 + 0.0498457 prot_G01674 + 0.00296727 prot_P56768 + 0.00359532 prot_P56769 + 0.00648722 prot_P62090 => Reduced ferredoxin + Oxidized plastocyanin in the chloroplast. photosystem I (EC 1.97.1.12), encoded by ATIshikawa_CG10320 and ATIshikawa_CG10950 and ATIshikawa_1G12090 and ATIshikawa_1G17260 and ATIshikawa_1G37180 and ATIshikawa_1G38110 and ATIshikawa_1G47890 and ATIshikawa_1G51060 and ATIshikawa_2G45920 and ATIshikawa_4G20040 and ATIshikawa_4G36410 and ATIshikawa_5G62350 and AtCg00510 and AtCg00630 and AtCg01060. KEGG R09542; MetaNetX MNXR112961.
- O2, oxygen + Reduced ferredoxin + 0.0101866 prot_G00054 + 0.0133628 prot_G00063 + 0.0144818 prot_G00197 + 0.00779213 prot_G00226 + 0.00905254 prot_G00259 + 0.00908125 prot_G00364 + 0.0110078 prot_G00452 + 0.00885587 prot_G01035 + 0.0137037 prot_G01172 + 0.0110085 prot_G01453 + 0.0496691 prot_G01590 + 0.0500043 prot_G01712 + 0.00296727 prot_P56768 + 0.00359532 prot_P56769 + 0.00648722 prot_P62090 => Oxidized ferredoxin + Superoxide in the chloroplast. Mehler reaction, oxygen reduction from PSI (EC 1.97.1.12), encoded by ATIshikawa_CG10540 and ATIshikawa_CG10660 and ATIshikawa_1G12090 and ATIshikawa_1G17260 and ATIshikawa_1G37180 and ATIshikawa_1G38110 and ATIshikawa_1G47890 and ATIshikawa_1G51060 and ATIshikawa_2G45920 and ATIshikawa_4G20040 and ATIshikawa_4G36410 and ATIshikawa_5G62350 and AtCg00510 and AtCg00630 and AtCg01060.
- Oxidized ferredoxin + Photon + Reduced plastocyanin + 0.0101866 prot_G00054 + 0.0133628 prot_G00063 + 0.0144818 prot_G00197 + 0.00779213 prot_G00226 + 0.00905254 prot_G00259 + 0.00908125 prot_G00364 + 0.0110078 prot_G00452 + 0.00885587 prot_G01035 + 0.0137037 prot_G01172 + 0.0110085 prot_G01453 + 0.0496691 prot_G01590 + 0.0500043 prot_G01712 + 0.00296727 prot_P56768 + 0.00359532 prot_P56769 + 0.00648722 prot_P62090 => Reduced ferredoxin + Oxidized plastocyanin in the chloroplast. photosystem I (EC 1.97.1.12), encoded by ATIshikawa_CG10540 and ATIshikawa_CG10660 and ATIshikawa_1G12090 and ATIshikawa_1G17260 and ATIshikawa_1G37180 and ATIshikawa_1G38110 and ATIshikawa_1G47890 and ATIshikawa_1G51060 and ATIshikawa_2G45920 and ATIshikawa_4G20040 and ATIshikawa_4G36410 and ATIshikawa_5G62350 and AtCg00510 and AtCg00630 and AtCg01060. KEGG R09542; MetaNetX MNXR112961.
- O2, oxygen + Reduced ferredoxin + 0.0101866 prot_G00054 + 0.0133628 prot_G00063 + 0.0144818 prot_G00197 + 0.00779213 prot_G00226 + 0.00905254 prot_G00259 + 0.00908125 prot_G00364 + 0.0110078 prot_G00452 + 0.00885587 prot_G01035 + 0.0137037 prot_G01172 + 0.0110085 prot_G01453 + 0.0500043 prot_G01563 + 0.0496691 prot_G01710 + 0.00296727 prot_P56768 + 0.00359532 prot_P56769 + 0.00648722 prot_P62090 => Oxidized ferredoxin + Superoxide in the chloroplast. Mehler reaction, oxygen reduction from PSI (EC 1.97.1.12), encoded by ATIshikawa_CG10530 and ATIshikawa_CG10670 and ATIshikawa_1G12090 and ATIshikawa_1G17260 and ATIshikawa_1G37180 and ATIshikawa_1G38110 and ATIshikawa_1G47890 and ATIshikawa_1G51060 and ATIshikawa_2G45920 and ATIshikawa_4G20040 and ATIshikawa_4G36410 and ATIshikawa_5G62350 and AtCg00510 and AtCg00630 and AtCg01060.
- Oxidized ferredoxin + Photon + Reduced plastocyanin + 0.0101866 prot_G00054 + 0.0133628 prot_G00063 + 0.0144818 prot_G00197 + 0.00779213 prot_G00226 + 0.00905254 prot_G00259 + 0.00908125 prot_G00364 + 0.0110078 prot_G00452 + 0.00885587 prot_G01035 + 0.0137037 prot_G01172 + 0.0110085 prot_G01453 + 0.0500043 prot_G01563 + 0.0496691 prot_G01710 + 0.00296727 prot_P56768 + 0.00359532 prot_P56769 + 0.00648722 prot_P62090 => Reduced ferredoxin + Oxidized plastocyanin in the chloroplast. photosystem I (EC 1.97.1.12), encoded by ATIshikawa_CG10530 and ATIshikawa_CG10670 and ATIshikawa_1G12090 and ATIshikawa_1G17260 and ATIshikawa_1G37180 and ATIshikawa_1G38110 and ATIshikawa_1G47890 and ATIshikawa_1G51060 and ATIshikawa_2G45920 and ATIshikawa_4G20040 and ATIshikawa_4G36410 and ATIshikawa_5G62350 and AtCg00510 and AtCg00630 and AtCg01060. KEGG R09542; MetaNetX MNXR112961.
- O2, oxygen + Reduced ferredoxin + 0.0101866 prot_G00054 + 0.0144818 prot_G00197 + 0.00779213 prot_G00226 + 0.00905254 prot_G00259 + 0.0110078 prot_G00452 + 0.00904034 prot_G00745 + 0.00885587 prot_G01035 + 0.01352 prot_G01166 + 0.0137037 prot_G01172 + 0.0110085 prot_G01453 + 0.0500043 prot_G01563 + 0.0496691 prot_G01710 + 0.00296727 prot_P56768 + 0.00359532 prot_P56769 + 0.00648722 prot_P62090 => Oxidized ferredoxin + Superoxide in the chloroplast. Mehler reaction, oxygen reduction from PSI (EC 1.97.1.12), encoded by ATIshikawa_CG10530 and ATIshikawa_CG10670 and ATIshikawa_1G17260 and ATIshikawa_1G37180 and ATIshikawa_1G38110 and ATIshikawa_1G51060 and ATIshikawa_2G45920 and ATIshikawa_3G25250 and ATIshikawa_4G13100 and ATIshikawa_4G20040 and ATIshikawa_4G36410 and ATIshikawa_5G62350 and AtCg00510 and AtCg00630 and AtCg01060.
- Oxidized ferredoxin + Photon + Reduced plastocyanin + 0.0101866 prot_G00054 + 0.0144818 prot_G00197 + 0.00779213 prot_G00226 + 0.00905254 prot_G00259 + 0.0110078 prot_G00452 + 0.00904034 prot_G00745 + 0.00885587 prot_G01035 + 0.01352 prot_G01166 + 0.0137037 prot_G01172 + 0.0110085 prot_G01453 + 0.0500043 prot_G01563 + 0.0496691 prot_G01710 + 0.00296727 prot_P56768 + 0.00359532 prot_P56769 + 0.00648722 prot_P62090 => Reduced ferredoxin + Oxidized plastocyanin in the chloroplast. photosystem I (EC 1.97.1.12), encoded by ATIshikawa_CG10530 and ATIshikawa_CG10670 and ATIshikawa_1G17260 and ATIshikawa_1G37180 and ATIshikawa_1G38110 and ATIshikawa_1G51060 and ATIshikawa_2G45920 and ATIshikawa_3G25250 and ATIshikawa_4G13100 and ATIshikawa_4G20040 and ATIshikawa_4G36410 and ATIshikawa_5G62350 and AtCg00510 and AtCg00630 and AtCg01060. KEGG R09542; MetaNetX MNXR112961.
- O2, oxygen + Reduced ferredoxin + 0.0101866 prot_G00054 + 0.0133628 prot_G00063 + 0.0144818 prot_G00197 + 0.00779213 prot_G00226 + 0.00905254 prot_G00259 + 0.00908125 prot_G00364 + 0.0110078 prot_G00452 + 0.00885587 prot_G01035 + 0.0137037 prot_G01172 + 0.0110085 prot_G01453 + 0.0965432 prot_G01565 + 0.0500043 prot_G01637 + 0.00296727 prot_P56768 + 0.00359532 prot_P56769 + 0.00648722 prot_P62090 => Oxidized ferredoxin + Superoxide in the chloroplast. Mehler reaction, oxygen reduction from PSI (EC 1.97.1.12), encoded by ATIshikawa_CG10320 and ATIshikawa_CG10820 and ATIshikawa_1G12090 and ATIshikawa_1G17260 and ATIshikawa_1G37180 and ATIshikawa_1G38110 and ATIshikawa_1G47890 and ATIshikawa_1G51060 and ATIshikawa_2G45920 and ATIshikawa_4G20040 and ATIshikawa_4G36410 and ATIshikawa_5G62350 and AtCg00510 and AtCg00630 and AtCg01060.
- Oxidized ferredoxin + Photon + Reduced plastocyanin + 0.0101866 prot_G00054 + 0.0133628 prot_G00063 + 0.0144818 prot_G00197 + 0.00779213 prot_G00226 + 0.00905254 prot_G00259 + 0.00908125 prot_G00364 + 0.0110078 prot_G00452 + 0.00885587 prot_G01035 + 0.0137037 prot_G01172 + 0.0110085 prot_G01453 + 0.0965432 prot_G01565 + 0.0500043 prot_G01637 + 0.00296727 prot_P56768 + 0.00359532 prot_P56769 + 0.00648722 prot_P62090 => Reduced ferredoxin + Oxidized plastocyanin in the chloroplast. photosystem I (EC 1.97.1.12), encoded by ATIshikawa_CG10320 and ATIshikawa_CG10820 and ATIshikawa_1G12090 and ATIshikawa_1G17260 and ATIshikawa_1G37180 and ATIshikawa_1G38110 and ATIshikawa_1G47890 and ATIshikawa_1G51060 and ATIshikawa_2G45920 and ATIshikawa_4G20040 and ATIshikawa_4G36410 and ATIshikawa_5G62350 and AtCg00510 and AtCg00630 and AtCg01060. KEGG R09542; MetaNetX MNXR112961.
- O2, oxygen + Reduced ferredoxin + 0.0101866 prot_G00054 + 0.0133628 prot_G00063 + 0.0144818 prot_G00197 + 0.00779213 prot_G00226 + 0.00905254 prot_G00259 + 0.00908125 prot_G00364 + 0.0110078 prot_G00452 + 0.00885587 prot_G01035 + 0.0137037 prot_G01172 + 0.0110085 prot_G01453 + 0.0500043 prot_G01560 + 0.0496691 prot_G01590 + 0.00296727 prot_P56768 + 0.00359532 prot_P56769 + 0.00648722 prot_P62090 => Oxidized ferredoxin + Superoxide in the chloroplast. Mehler reaction, oxygen reduction from PSI (EC 1.97.1.12), encoded by ATIshikawa_CG10470 and ATIshikawa_CG10660 and ATIshikawa_1G12090 and ATIshikawa_1G17260 and ATIshikawa_1G37180 and ATIshikawa_1G38110 and ATIshikawa_1G47890 and ATIshikawa_1G51060 and ATIshikawa_2G45920 and ATIshikawa_4G20040 and ATIshikawa_4G36410 and ATIshikawa_5G62350 and AtCg00510 and AtCg00630 and AtCg01060.
- Oxidized ferredoxin + Photon + Reduced plastocyanin + 0.0101866 prot_G00054 + 0.0133628 prot_G00063 + 0.0144818 prot_G00197 + 0.00779213 prot_G00226 + 0.00905254 prot_G00259 + 0.00908125 prot_G00364 + 0.0110078 prot_G00452 + 0.00885587 prot_G01035 + 0.0137037 prot_G01172 + 0.0110085 prot_G01453 + 0.0500043 prot_G01560 + 0.0496691 prot_G01590 + 0.00296727 prot_P56768 + 0.00359532 prot_P56769 + 0.00648722 prot_P62090 => Reduced ferredoxin + Oxidized plastocyanin in the chloroplast. photosystem I (EC 1.97.1.12), encoded by ATIshikawa_CG10470 and ATIshikawa_CG10660 and ATIshikawa_1G12090 and ATIshikawa_1G17260 and ATIshikawa_1G37180 and ATIshikawa_1G38110 and ATIshikawa_1G47890 and ATIshikawa_1G51060 and ATIshikawa_2G45920 and ATIshikawa_4G20040 and ATIshikawa_4G36410 and ATIshikawa_5G62350 and AtCg00510 and AtCg00630 and AtCg01060. KEGG R09542; MetaNetX MNXR112961.
- O2, oxygen + Reduced ferredoxin + 0.0101866 prot_G00054 + 0.0133628 prot_G00063 + 0.0144818 prot_G00197 + 0.00779213 prot_G00226 + 0.00905254 prot_G00259 + 0.00908125 prot_G00364 + 0.0110078 prot_G00452 + 0.00885587 prot_G01035 + 0.0137037 prot_G01172 + 0.0110085 prot_G01453 + 0.0500043 prot_G01563 + 0.0425739 prot_G01584 + 0.00296727 prot_P56768 + 0.00359532 prot_P56769 + 0.00648722 prot_P62090 => Oxidized ferredoxin + Superoxide in the chloroplast. Mehler reaction, oxygen reduction from PSI (EC 1.97.1.12), encoded by ATIshikawa_CG10460 and ATIshikawa_CG10670 and ATIshikawa_1G12090 and ATIshikawa_1G17260 and ATIshikawa_1G37180 and ATIshikawa_1G38110 and ATIshikawa_1G47890 and ATIshikawa_1G51060 and ATIshikawa_2G45920 and ATIshikawa_4G20040 and ATIshikawa_4G36410 and ATIshikawa_5G62350 and AtCg00510 and AtCg00630 and AtCg01060.
- Oxidized ferredoxin + Photon + Reduced plastocyanin + 0.0101866 prot_G00054 + 0.0133628 prot_G00063 + 0.0144818 prot_G00197 + 0.00779213 prot_G00226 + 0.00905254 prot_G00259 + 0.00908125 prot_G00364 + 0.0110078 prot_G00452 + 0.00885587 prot_G01035 + 0.0137037 prot_G01172 + 0.0110085 prot_G01453 + 0.0500043 prot_G01563 + 0.0425739 prot_G01584 + 0.00296727 prot_P56768 + 0.00359532 prot_P56769 + 0.00648722 prot_P62090 => Reduced ferredoxin + Oxidized plastocyanin in the chloroplast. photosystem I (EC 1.97.1.12), encoded by ATIshikawa_CG10460 and ATIshikawa_CG10670 and ATIshikawa_1G12090 and ATIshikawa_1G17260 and ATIshikawa_1G37180 and ATIshikawa_1G38110 and ATIshikawa_1G47890 and ATIshikawa_1G51060 and ATIshikawa_2G45920 and ATIshikawa_4G20040 and ATIshikawa_4G36410 and ATIshikawa_5G62350 and AtCg00510 and AtCg00630 and AtCg01060. KEGG R09542; MetaNetX MNXR112961.
- O2, oxygen + Reduced ferredoxin + 0.0101866 prot_G00054 + 0.0133628 prot_G00063 + 0.0144818 prot_G00197 + 0.00779213 prot_G00226 + 0.00905254 prot_G00259 + 0.00908125 prot_G00364 + 0.0110078 prot_G00452 + 0.00885587 prot_G01035 + 0.0137037 prot_G01172 + 0.0110085 prot_G01453 + 0.0965432 prot_G01565 + 0.0496691 prot_G01585 + 0.00296727 prot_P56768 + 0.00359532 prot_P56769 + 0.00648722 prot_P62090 => Oxidized ferredoxin + Superoxide in the chloroplast. Mehler reaction, oxygen reduction from PSI (EC 1.97.1.12), encoded by ATIshikawa_CG10320 and ATIshikawa_CG10810 and ATIshikawa_1G12090 and ATIshikawa_1G17260 and ATIshikawa_1G37180 and ATIshikawa_1G38110 and ATIshikawa_1G47890 and ATIshikawa_1G51060 and ATIshikawa_2G45920 and ATIshikawa_4G20040 and ATIshikawa_4G36410 and ATIshikawa_5G62350 and AtCg00510 and AtCg00630 and AtCg01060.
- Oxidized ferredoxin + Photon + Reduced plastocyanin + 0.0101866 prot_G00054 + 0.0133628 prot_G00063 + 0.0144818 prot_G00197 + 0.00779213 prot_G00226 + 0.00905254 prot_G00259 + 0.00908125 prot_G00364 + 0.0110078 prot_G00452 + 0.00885587 prot_G01035 + 0.0137037 prot_G01172 + 0.0110085 prot_G01453 + 0.0965432 prot_G01565 + 0.0496691 prot_G01585 + 0.00296727 prot_P56768 + 0.00359532 prot_P56769 + 0.00648722 prot_P62090 => Reduced ferredoxin + Oxidized plastocyanin in the chloroplast. photosystem I (EC 1.97.1.12), encoded by ATIshikawa_CG10320 and ATIshikawa_CG10810 and ATIshikawa_1G12090 and ATIshikawa_1G17260 and ATIshikawa_1G37180 and ATIshikawa_1G38110 and ATIshikawa_1G47890 and ATIshikawa_1G51060 and ATIshikawa_2G45920 and ATIshikawa_4G20040 and ATIshikawa_4G36410 and ATIshikawa_5G62350 and AtCg00510 and AtCg00630 and AtCg01060. KEGG R09542; MetaNetX MNXR112961.
- O2, oxygen + Reduced ferredoxin + 0.0101866 prot_G00054 + 0.0133628 prot_G00063 + 0.0144818 prot_G00197 + 0.00779213 prot_G00226 + 0.00905254 prot_G00259 + 0.00908125 prot_G00364 + 0.0110078 prot_G00452 + 0.00885587 prot_G01035 + 0.0137037 prot_G01172 + 0.0110085 prot_G01453 + 0.0496691 prot_G01710 + 0.0500043 prot_G01712 + 0.00296727 prot_P56768 + 0.00359532 prot_P56769 + 0.00648722 prot_P62090 => Oxidized ferredoxin + Superoxide in the chloroplast. Mehler reaction, oxygen reduction from PSI (EC 1.97.1.12), encoded by ATIshikawa_CG10530 and ATIshikawa_CG10540 and ATIshikawa_1G12090 and ATIshikawa_1G17260 and ATIshikawa_1G37180 and ATIshikawa_1G38110 and ATIshikawa_1G47890 and ATIshikawa_1G51060 and ATIshikawa_2G45920 and ATIshikawa_4G20040 and ATIshikawa_4G36410 and ATIshikawa_5G62350 and AtCg00510 and AtCg00630 and AtCg01060.
- Oxidized ferredoxin + Photon + Reduced plastocyanin + 0.0101866 prot_G00054 + 0.0133628 prot_G00063 + 0.0144818 prot_G00197 + 0.00779213 prot_G00226 + 0.00905254 prot_G00259 + 0.00908125 prot_G00364 + 0.0110078 prot_G00452 + 0.00885587 prot_G01035 + 0.0137037 prot_G01172 + 0.0110085 prot_G01453 + 0.0496691 prot_G01710 + 0.0500043 prot_G01712 + 0.00296727 prot_P56768 + 0.00359532 prot_P56769 + 0.00648722 prot_P62090 => Reduced ferredoxin + Oxidized plastocyanin in the chloroplast. photosystem I (EC 1.97.1.12), encoded by ATIshikawa_CG10530 and ATIshikawa_CG10540 and ATIshikawa_1G12090 and ATIshikawa_1G17260 and ATIshikawa_1G37180 and ATIshikawa_1G38110 and ATIshikawa_1G47890 and ATIshikawa_1G51060 and ATIshikawa_2G45920 and ATIshikawa_4G20040 and ATIshikawa_4G36410 and ATIshikawa_5G62350 and AtCg00510 and AtCg00630 and AtCg01060. KEGG R09542; MetaNetX MNXR112961.
- O2, oxygen + Reduced ferredoxin + 0.0101866 prot_G00054 + 0.0133628 prot_G00063 + 0.0144818 prot_G00197 + 0.00779213 prot_G00226 + 0.00905254 prot_G00259 + 0.00908125 prot_G00364 + 0.0110078 prot_G00452 + 0.00885587 prot_G01035 + 0.0137037 prot_G01172 + 0.0110085 prot_G01453 + 0.0500043 prot_G01560 + 0.0496691 prot_G01710 + 0.00296727 prot_P56768 + 0.00359532 prot_P56769 + 0.00648722 prot_P62090 => Oxidized ferredoxin + Superoxide in the chloroplast. Mehler reaction, oxygen reduction from PSI (EC 1.97.1.12), encoded by ATIshikawa_CG10470 and ATIshikawa_CG10530 and ATIshikawa_1G12090 and ATIshikawa_1G17260 and ATIshikawa_1G37180 and ATIshikawa_1G38110 and ATIshikawa_1G47890 and ATIshikawa_1G51060 and ATIshikawa_2G45920 and ATIshikawa_4G20040 and ATIshikawa_4G36410 and ATIshikawa_5G62350 and AtCg00510 and AtCg00630 and AtCg01060.
- Oxidized ferredoxin + Photon + Reduced plastocyanin + 0.0101866 prot_G00054 + 0.0133628 prot_G00063 + 0.0144818 prot_G00197 + 0.00779213 prot_G00226 + 0.00905254 prot_G00259 + 0.00908125 prot_G00364 + 0.0110078 prot_G00452 + 0.00885587 prot_G01035 + 0.0137037 prot_G01172 + 0.0110085 prot_G01453 + 0.0500043 prot_G01560 + 0.0496691 prot_G01710 + 0.00296727 prot_P56768 + 0.00359532 prot_P56769 + 0.00648722 prot_P62090 => Reduced ferredoxin + Oxidized plastocyanin in the chloroplast. photosystem I (EC 1.97.1.12), encoded by ATIshikawa_CG10470 and ATIshikawa_CG10530 and ATIshikawa_1G12090 and ATIshikawa_1G17260 and ATIshikawa_1G37180 and ATIshikawa_1G38110 and ATIshikawa_1G47890 and ATIshikawa_1G51060 and ATIshikawa_2G45920 and ATIshikawa_4G20040 and ATIshikawa_4G36410 and ATIshikawa_5G62350 and AtCg00510 and AtCg00630 and AtCg01060. KEGG R09542; MetaNetX MNXR112961.
- O2, oxygen + Reduced ferredoxin + 0.0101866 prot_G00054 + 0.0133628 prot_G00063 + 0.0144818 prot_G00197 + 0.00779213 prot_G00226 + 0.00905254 prot_G00259 + 0.00908125 prot_G00364 + 0.0110078 prot_G00452 + 0.00885587 prot_G01035 + 0.0137037 prot_G01172 + 0.0110085 prot_G01453 + 0.0425739 prot_G01584 + 0.0500043 prot_G01712 + 0.00296727 prot_P56768 + 0.00359532 prot_P56769 + 0.00648722 prot_P62090 => Oxidized ferredoxin + Superoxide in the chloroplast. Mehler reaction, oxygen reduction from PSI (EC 1.97.1.12), encoded by ATIshikawa_CG10460 and ATIshikawa_CG10540 and ATIshikawa_1G12090 and ATIshikawa_1G17260 and ATIshikawa_1G37180 and ATIshikawa_1G38110 and ATIshikawa_1G47890 and ATIshikawa_1G51060 and ATIshikawa_2G45920 and ATIshikawa_4G20040 and ATIshikawa_4G36410 and ATIshikawa_5G62350 and AtCg00510 and AtCg00630 and AtCg01060.
- Oxidized ferredoxin + Photon + Reduced plastocyanin + 0.0101866 prot_G00054 + 0.0133628 prot_G00063 + 0.0144818 prot_G00197 + 0.00779213 prot_G00226 + 0.00905254 prot_G00259 + 0.00908125 prot_G00364 + 0.0110078 prot_G00452 + 0.00885587 prot_G01035 + 0.0137037 prot_G01172 + 0.0110085 prot_G01453 + 0.0425739 prot_G01584 + 0.0500043 prot_G01712 + 0.00296727 prot_P56768 + 0.00359532 prot_P56769 + 0.00648722 prot_P62090 => Reduced ferredoxin + Oxidized plastocyanin in the chloroplast. photosystem I (EC 1.97.1.12), encoded by ATIshikawa_CG10460 and ATIshikawa_CG10540 and ATIshikawa_1G12090 and ATIshikawa_1G17260 and ATIshikawa_1G37180 and ATIshikawa_1G38110 and ATIshikawa_1G47890 and ATIshikawa_1G51060 and ATIshikawa_2G45920 and ATIshikawa_4G20040 and ATIshikawa_4G36410 and ATIshikawa_5G62350 and AtCg00510 and AtCg00630 and AtCg01060. KEGG R09542; MetaNetX MNXR112961.
- O2, oxygen + Reduced ferredoxin + 0.0101866 prot_G00054 + 0.0133628 prot_G00063 + 0.0144818 prot_G00197 + 0.00779213 prot_G00226 + 0.00905254 prot_G00259 + 0.00908125 prot_G00364 + 0.0110078 prot_G00452 + 0.00885587 prot_G01035 + 0.0137037 prot_G01172 + 0.0110085 prot_G01453 + 0.0500043 prot_G01563 + 0.0965432 prot_G01565 + 0.00296727 prot_P56768 + 0.00359532 prot_P56769 + 0.00648722 prot_P62090 => Oxidized ferredoxin + Superoxide in the chloroplast. Mehler reaction, oxygen reduction from PSI (EC 1.97.1.12), encoded by ATIshikawa_CG10320 and ATIshikawa_CG10670 and ATIshikawa_1G12090 and ATIshikawa_1G17260 and ATIshikawa_1G37180 and ATIshikawa_1G38110 and ATIshikawa_1G47890 and ATIshikawa_1G51060 and ATIshikawa_2G45920 and ATIshikawa_4G20040 and ATIshikawa_4G36410 and ATIshikawa_5G62350 and AtCg00510 and AtCg00630 and AtCg01060.
- Oxidized ferredoxin + Photon + Reduced plastocyanin + 0.0101866 prot_G00054 + 0.0133628 prot_G00063 + 0.0144818 prot_G00197 + 0.00779213 prot_G00226 + 0.00905254 prot_G00259 + 0.00908125 prot_G00364 + 0.0110078 prot_G00452 + 0.00885587 prot_G01035 + 0.0137037 prot_G01172 + 0.0110085 prot_G01453 + 0.0500043 prot_G01563 + 0.0965432 prot_G01565 + 0.00296727 prot_P56768 + 0.00359532 prot_P56769 + 0.00648722 prot_P62090 => Reduced ferredoxin + Oxidized plastocyanin in the chloroplast. photosystem I (EC 1.97.1.12), encoded by ATIshikawa_CG10320 and ATIshikawa_CG10670 and ATIshikawa_1G12090 and ATIshikawa_1G17260 and ATIshikawa_1G37180 and ATIshikawa_1G38110 and ATIshikawa_1G47890 and ATIshikawa_1G51060 and ATIshikawa_2G45920 and ATIshikawa_4G20040 and ATIshikawa_4G36410 and ATIshikawa_5G62350 and AtCg00510 and AtCg00630 and AtCg01060. KEGG R09542; MetaNetX MNXR112961.
- O2, oxygen + Reduced ferredoxin + 0.0101866 prot_G00054 + 0.0133628 prot_G00063 + 0.0144818 prot_G00197 + 0.00779213 prot_G00226 + 0.00905254 prot_G00259 + 0.00908125 prot_G00364 + 0.0110078 prot_G00452 + 0.00885587 prot_G01035 + 0.0137037 prot_G01172 + 0.0110085 prot_G01453 + 0.0965432 prot_G01565 + 0.0496691 prot_G01590 + 0.00296727 prot_P56768 + 0.00359532 prot_P56769 + 0.00648722 prot_P62090 => Oxidized ferredoxin + Superoxide in the chloroplast. Mehler reaction, oxygen reduction from PSI (EC 1.97.1.12), encoded by ATIshikawa_CG10320 and ATIshikawa_CG10660 and ATIshikawa_1G12090 and ATIshikawa_1G17260 and ATIshikawa_1G37180 and ATIshikawa_1G38110 and ATIshikawa_1G47890 and ATIshikawa_1G51060 and ATIshikawa_2G45920 and ATIshikawa_4G20040 and ATIshikawa_4G36410 and ATIshikawa_5G62350 and AtCg00510 and AtCg00630 and AtCg01060.
- Oxidized ferredoxin + Photon + Reduced plastocyanin + 0.0101866 prot_G00054 + 0.0133628 prot_G00063 + 0.0144818 prot_G00197 + 0.00779213 prot_G00226 + 0.00905254 prot_G00259 + 0.00908125 prot_G00364 + 0.0110078 prot_G00452 + 0.00885587 prot_G01035 + 0.0137037 prot_G01172 + 0.0110085 prot_G01453 + 0.0965432 prot_G01565 + 0.0496691 prot_G01590 + 0.00296727 prot_P56768 + 0.00359532 prot_P56769 + 0.00648722 prot_P62090 => Reduced ferredoxin + Oxidized plastocyanin in the chloroplast. photosystem I (EC 1.97.1.12), encoded by ATIshikawa_CG10320 and ATIshikawa_CG10660 and ATIshikawa_1G12090 and ATIshikawa_1G17260 and ATIshikawa_1G37180 and ATIshikawa_1G38110 and ATIshikawa_1G47890 and ATIshikawa_1G51060 and ATIshikawa_2G45920 and ATIshikawa_4G20040 and ATIshikawa_4G36410 and ATIshikawa_5G62350 and AtCg00510 and AtCg00630 and AtCg01060. KEGG R09542; MetaNetX MNXR112961.